KBase model GCF_000025885.1: Fatty acid biosynthesis
Organism: Aminobacterium colombiense DSM 12261
22 reactions and 10 genes.
The model file names no subsystems; reactions are grouped by the subsystem or pathway that their identifiers have in BiGG, VMH, KEGG or MetaCyc, so a group may be only a fragment of its pathway.

- ATP + H2CO3 + Holo-[carboxylase] <-> ADP + Phosphate + H+ + Carboxybiotin-carboxyl-carrier protein in the cytosol. biotin-carboxyl-carrier-protein:carbon-dioxide ligase (ADP-forming) (EC 6.3.4.14), encoded by AMICO_RS00190.
- CoA + H+ + hexadecanoyl-acp <-> Palmitoyl-CoA + ACP in the cytosol. [Acyl-carrier-protein] acetyltransferase, encoded by fabD [AMICO_RS05440].
- H+ + Malonyl-CoA + ACP <-> CoA + Malonyl-acyl-carrierprotein- in the cytosol. Malonyl-CoA:[acyl-carrier-protein] S-malonyltransferase (EC 2.3.1.39, 2.3.1.85, 2.3.1.86), encoded by fabD [AMICO_RS05440].
- Butyryl-ACP + Malonyl-acyl-carrierprotein- -> CO2 + 3-Oxohexanoyl-[acp] + ACP in the cytosol. butyryl-[acyl-carrier protein]:malonyl-[acyl-carrier-protein] C-acyltransferase (decarboxylating) (EC 2.3.1.179, 2.3.1.180, 2.3.1.41), encoded by AMICO_RS08775 and fabF [AMICO_RS05425] and AMICO_RS05450.
- NADP + D-3-Hydroxyhexanoyl-[acp] <-> NADPH + 3-Oxohexanoyl-[acp] in the cytosol. (3R)-3-Hydroxyhexanoyl-[acyl-carrier-protein]:NADP+ oxidoreductase (EC 1.1.1.100, 2.3.1.85, 2.3.1.86), encoded by AMICO_RS09565 and fabG [AMICO_RS05435].
- Acetyl-CoA + ACP <-> CoA + Acetyl-ACP in the cytosol. acetyl-CoA:[acyl-carrier-protein] S-acetyltransferase (EC 2.3.1.179, 2.3.1.180, 2.3.1.38), encoded by fabF [AMICO_RS05425] and AMICO_RS08775 and AMICO_RS05450.
- Malonyl-acyl-carrierprotein- + Acetyl-ACP -> CO2 + Acetoacetyl-ACP + ACP in the cytosol. Acyl-[acyl-carrier-protein]:malonyl-[acyl-carrier-protein] C-acyltransferase (decarboxylating) (EC 2.3.1.179, 2.3.1.180, 2.3.1.41), encoded by fabF [AMICO_RS05425] and AMICO_RS08775 and AMICO_RS05450.
- NADP + (R)-3-Hydroxybutanoyl-[acyl-carrier protein] <-> NADPH + Acetoacetyl-ACP in the cytosol. (3R)-3-Hydroxybutanoyl-[acyl-carrier protein]:NADP+ oxidoreductase (EC 1.1.1.100, 2.3.1.85, 2.3.1.86), encoded by AMICO_RS09565 and fabG [AMICO_RS05435].
- H2O + 2 NADP + CO2 + Myristoyl-ACP + ACP -> 2 NADPH + 2 H+ + Dodecanoyl-ACP + Malonyl-acyl-carrierprotein- in the cytosol. fatty-acyl-ACP synthase (n-C14:0ACP), mitochondrial, no gene assigned.
- Dodecanoyl-ACP + Malonyl-acyl-carrierprotein- -> CO2 + 3-oxotetradecanoyl-acp + ACP in the cytosol. dodecanoyl-[acyl-carrier-protein]:malonyl-[acyl-carrier-protein] C-acyltransferase (decarboxylating) (EC 2.3.1.179, 2.3.1.180, 2.3.1.41), encoded by fabF [AMICO_RS05425] and AMICO_RS08775 and AMICO_RS05450.
- NADP + HMA <-> NADPH + 3-oxotetradecanoyl-acp in the cytosol. (3R)-3-Hydroxytetradecanoyl-[acyl-carrier-protein]:NADP+ oxidoreductase (EC 1.1.1.100, 2.3.1.85, 2.3.1.86), encoded by AMICO_RS09565 and fabG [AMICO_RS05435].
- H+ + Hexanoyl-ACP + Malonyl-acyl-carrierprotein- -> CO2 + 3-oxooctanoyl-acp + ACP in the cytosol. hexanoyl-[acyl-carrier protein]:malonyl-[acyl-carrier-protein] C-acyltransferase (decarboxylating) (EC 2.3.1.179, 2.3.1.180, 2.3.1.41), encoded by fabF [AMICO_RS05425] and AMICO_RS08775 and AMICO_RS05450.
- NADP + (R)-3-Hydroxyoctanoyl-[acyl-carrier protein] <-> NADPH + H+ + 3-oxooctanoyl-acp in the cytosol. (3R)-3-Hydroxyoctanoyl-[acyl-carrier-protein]:NADP+ oxidoreductase (EC 1.1.1.100, 2.3.1.85, 2.3.1.86), encoded by AMICO_RS09565 and fabG [AMICO_RS05435].
- Decanoyl-ACP + Malonyl-acyl-carrierprotein- -> CO2 + 3-oxododecanoyl-acp + ACP in the cytosol. Decanoyl-[acyl-carrier protein]:malonyl-[acyl-carrier-protein] C-acyltransferase (decarboxylating) (EC 2.3.1.179, 2.3.1.180, 2.3.1.41), encoded by AMICO_RS08775 and fabF [AMICO_RS05425] and AMICO_RS05450.
- NADP + D-3-Hydroxydodecanoyl-[acp] <-> NADPH + 3-oxododecanoyl-acp in the cytosol. (3R)-3-Hydroxydodecanoyl-[acyl-carrier-protein]:NADP+ oxidoreductase (EC 1.1.1.100, 2.3.1.85, 2.3.1.86), encoded by AMICO_RS09565 and fabG [AMICO_RS05435].
- Myristoyl-ACP + Malonyl-acyl-carrierprotein- -> CO2 + 3-oxohexadecanoyl-acp + ACP in the cytosol. Tetradecanoyl-[acyl-carrier protein]:malonyl-[acyl-carrier-protein] C-acyltransferase (decarboxylating) (EC 2.3.1.179, 2.3.1.180, 2.3.1.41), encoded by AMICO_RS08775 and fabF [AMICO_RS05425] and AMICO_RS05450.
- NADP + R-3-hydroxypalmitoyl-acyl-carrierprotein- <-> NADPH + 3-oxohexadecanoyl-acp in the cytosol. (3R)-3-Hydroxypalmitoyl-[acyl-carrier-protein]:NADP+ oxidoreductase (EC 1.1.1.100, 2.3.1.85, 2.3.1.86), encoded by AMICO_RS09565 and fabG [AMICO_RS05435].
- Octanoyl-ACP + Malonyl-acyl-carrierprotein- -> CO2 + 3-oxodecanoyl-acp + ACP in the cytosol. Octanoyl-[acyl-carrier protein]:malonyl-[acyl-carrier-protein] C-acyltransferase (decarboxylating) (EC 2.3.1.179, 2.3.1.180, 2.3.1.41), encoded by AMICO_RS08775 and fabF [AMICO_RS05425] and AMICO_RS05450.
- NADP + (R)-3-Hydroxydecanoyl-[acyl-carrier protein] <-> NADPH + H+ + 3-oxodecanoyl-acp in the cytosol. (3R)-3-Hydroxydecanoyl-[acyl-carrier-protein]:NADP+ oxidoreductase (EC 1.1.1.100, 2.3.1.85, 2.3.1.86), encoded by AMICO_RS09565 and fabG [AMICO_RS05435].
- ATP + CoA + hexadecenoate -> PPi + AMP + Hexadecenoyl-CoA in the cytosol. fatty-acid--CoA ligase (hexadecenoate), peroxisomal, encoded by AMICO_RS01895 and AMICO_RS08220 and AMICO_RS09115.
- ATP + CoA + Palmitate -> PPi + AMP + H+ + Palmitoyl-CoA in the cytosol. Palmitate:CoA ligase (AMP-forming) (EC 6.2.1.3), encoded by AMICO_RS01895 and AMICO_RS08220 and AMICO_RS09115.
- 2 H2O + NADP + Tetradecenoyl-CoA -> NADPH + O2 + 2 H+ + Myristoyl-CoA in the cytosol. Myristicoyl-CoA desaturase (n-C14:0CoA -> n-C14:1CoA), no gene assigned.